Retinol metabolism in Lactobacillus crispatus
Subsystem of Lactobacillus crispatus strain OAB24-B (Tjmoutinho/Lactobacillus), a genome-scale metabolic model of Lactobacillus crispatus. It holds 4 reactions and 4 genes.
The model file names no subsystems; reactions are grouped by the subsystem or pathway that their identifiers have in BiGG, VMH, KEGG or MetaCyc, so a group may be only a fragment of its pathway.

1. Palmitoyl-CoA:retinol O-acyltransferase (rxn01701_c), EC 2.3.1.76
   Palmitoyl-CoA + Retinol ⇌ CoA + Retinol palmitate  (cytosol)
   Genes: 47770__SBML_DOT+SBML_DOT__peg_._891

2. Acyl-CoA:retinol O-acyltransferase (rxn06160_c), EC 2.3.1.76
   Retinol + Acyl-CoA ⇌ CoA + H+ + Retinyl ester  (cytosol)
   Genes: 47770__SBML_DOT+SBML_DOT__peg_._891

3. Retinol:NAD+ oxidoreductase (rxn01530_c), EC 1.1.1.1, 1.1.1.105
   NAD + Retinol ⇌ NADH + H+ + Retinal  (cytosol)
   Genes: 47770__SBML_DOT+SBML_DOT__peg_._1572 or 47770__SBML_DOT+SBML_DOT__peg_._795 or 47770__SBML_DOT+SBML_DOT__peg_._796

4. Palmitoyl-CoA:retinol O-acyltransferase (rxn11892_c), EC 2.3.1.76
   Palmitoyl-CoA + 11-cis-Retinol ⇌ CoA + 11-cis-Retinyl palmitate  (cytosol)
   Genes: 47770__SBML_DOT+SBML_DOT__peg_._891